Faecalibacterium prausnitzii A2-165 (SysBioChalmers/GEM2CB_model): Melibiose/Exchange
Organism: Faecalibacterium prausnitzii
1 reaction.

Boundary reactions, boundary, closed by default: Melibiose_C12H22O11.